GCF_027687515.1 (pascalaldo/bigg_models_data): Transport, ABC system
Organism: an organism or community that the file does not name
14 reactions and 3 genes.
The model file names no subsystems; reactions are grouped by the subsystem or pathway that their identifiers have in BiGG, VMH, KEGG or MetaCyc, so a group may be only a fragment of its pathway.

1. L Alaninylglutamate  LalaLglu  transport via ABC system  periplasm (ALAGLUabcpp)
   L-alanine-L-glutamate [periplasm] + ATP [cytosol] + H2O [cytosol] => L-alanine-L-glutamate [cytosol] + ADP [cytosol] + H+ [cytosol] + Phosphate [cytosol]
   Genes: CLOINNGCF_027687515_14725 or (CLOINNGCF_027687515_14725 and CLOINNGCF_027687515_14730)

2. L Alaninylhistidine  Ala His  transport via ABC system  periplasm (ALAHISabcpp)
   L alaninylhistidine [periplasm] + ATP [cytosol] + H2O [cytosol] => ADP [cytosol] + L alaninylhistidine [cytosol] + H+ [cytosol] + Phosphate [cytosol]
   Genes: CLOINNGCF_027687515_14725 or (CLOINNGCF_027687515_14725 and CLOINNGCF_027687515_14730)

3. L Alaninylleucine  Ala Leu  transport via ABC system  periplasm (ALALEUabcpp)
   L alaninylleucine [periplasm] + ATP [cytosol] + H2O [cytosol] => ADP [cytosol] + L alaninylleucine [cytosol] + H+ [cytosol] + Phosphate [cytosol]
   Genes: CLOINNGCF_027687515_14725 or (CLOINNGCF_027687515_14725 and CLOINNGCF_027687515_14730)

4. L Alaninylthreonine  Ala thr  transport via ABC system  periplasm (ALATHRabcpp)
   L alaninylthreonine [periplasm] + ATP [cytosol] + H2O [cytosol] => ADP [cytosol] + L alaninylthreonine [cytosol] + H+ [cytosol] + Phosphate [cytosol]
   Genes: CLOINNGCF_027687515_14725 or (CLOINNGCF_027687515_14725 and CLOINNGCF_027687515_14730)

5. L Alaninyltryptophan  Ala Trp  transport via ABC system  periplasm (ALATRPabcpp)
   L alaninyltryptophan [periplasm] + ATP [cytosol] + H2O [cytosol] => ADP [cytosol] + L alaninyltryptophan [cytosol] + H+ [cytosol] + Phosphate [cytosol]
   Genes: CLOINNGCF_027687515_14725 or (CLOINNGCF_027687515_14725 and CLOINNGCF_027687515_14730)

6. L Glycinylglutamine  Gly Gln  transport via ABC system  periplasm (GLYGLNabcpp)
   ATP [cytosol] + L glycinylglutamine [periplasm] + H2O [cytosol] => ADP [cytosol] + L glycinylglutamine [cytosol] + H+ [cytosol] + Phosphate [cytosol]
   Genes: CLOINNGCF_027687515_14725 or (CLOINNGCF_027687515_14725 and CLOINNGCF_027687515_14730)

7. L Glycinylglutamate  Gly Glu  transport via ABC system  periplasm (GLYGLUabcpp)
   ATP [cytosol] + L glycinylglutamate [periplasm] + H2O [cytosol] => ADP [cytosol] + L glycinylglutamate [cytosol] + H+ [cytosol] + Phosphate [cytosol]
   Genes: CLOINNGCF_027687515_14725 or (CLOINNGCF_027687515_14725 and CLOINNGCF_027687515_14730)

8. L Glycinylmethionine  Gly Met  transport via ABC system  periplasm (GLYMETabcpp)
   ATP [cytosol] + L Glycinylmethionine [periplasm] + H2O [cytosol] => ADP [cytosol] + L Glycinylmethionine [cytosol] + H+ [cytosol] + Phosphate [cytosol]
   Genes: CLOINNGCF_027687515_14725 or (CLOINNGCF_027687515_14725 and CLOINNGCF_027687515_14730)

9. L Glycinilphenylalanin  Gly Phe  transport via ABC system  periplasm (GLYPHEabcpp)
   ATP [cytosol] + Glycylphenylalanine [periplasm] + H2O [cytosol] => ADP [cytosol] + Glycylphenylalanine [cytosol] + H+ [cytosol] + Phosphate [cytosol]
   Genes: CLOINNGCF_027687515_14725 or (CLOINNGCF_027687515_14725 and CLOINNGCF_027687515_14730)

10. L Glycinylserine  Gly Ser  transport via ABC system  periplasm (GLYSERabcpp)
   ATP [cytosol] + L glycinylserine [periplasm] + H2O [cytosol] => ADP [cytosol] + L glycinylserine [cytosol] + H+ [cytosol] + Phosphate [cytosol]
   Genes: CLOINNGCF_027687515_14725 or (CLOINNGCF_027687515_14725 and CLOINNGCF_027687515_14730)

11. L Histidinylglycine  His Gly  transport via ABC system  periplasm (HISGLYabcpp)
   ATP [cytosol] + H2O [cytosol] + L histidinylglycine [periplasm] => ADP [cytosol] + H+ [cytosol] + L histidinylglycine [cytosol] + Phosphate [cytosol]
   Genes: CLOINNGCF_027687515_14725 or (CLOINNGCF_027687515_14725 and CLOINNGCF_027687515_14730)

12. L Histidinylhistidine  His His  transport via ABC system  periplasm (HISHISabcpp)
   ATP [cytosol] + H2O [cytosol] + L histidinylhistidine [periplasm] => ADP [cytosol] + H+ [cytosol] + L histidinylhistidine [cytosol] + Phosphate [cytosol]
   Genes: CLOINNGCF_027687515_14725 or (CLOINNGCF_027687515_14725 and CLOINNGCF_027687515_14730)

13. L leucylleucine  leuleu  transport via ABC system  periplasm (LEULEUabcpp)
   ATP [cytosol] + H2O [cytosol] + Leucylleucine [periplasm] => ADP [cytosol] + H+ [cytosol] + Leucylleucine [cytosol] + Phosphate [cytosol]
   Genes: CLOINNGCF_027687515_14725 or (CLOINNGCF_027687515_14725 and CLOINNGCF_027687515_14730)

14. Urea transport via ABC system (periplasm) (UREAabcpp)
   ATP [cytosol] + H2O [cytosol] + Urea [periplasm] => ADP [cytosol] + H+ [cytosol] + Phosphate [cytosol] + Urea [cytosol]
   Genes: CLOINNGCF_027687515_13765

Genes: CLOINNGCF_027687515_14725, CLOINNGCF_027687515_14730, CLOINNGCF_027687515_13765